One subsystem of S1SBMLmodel (Benjamin-Reyes-S/MitoCore-curation-workflow), a genome-scale metabolic model of Homo sapiens: 25 reactions and 17 genes.

1. SPODMm 2 O2.- + 2 H+ --> H2O2 + Oxygen, EC 1.15.1.1
   2 H [mitochondrion] + 2 O2.- [mitochondrion] + 1.79521e-07 prot_pool pseudometabolite for unmeasured proteins [autoPACMEN] => Oxygen [mitochondrion] + Hydrogen peroxide [mitochondrion] + arm reaction metabolite for splitting of SPODMm [sMOMENT]
   Genes: SOD3
   Rhea 20696; KEGG R00275; MetaNetX MNXR191196

2. SPODMm 2 O2.- + 2 H+ --> H2O2 + Oxygen, EC 1.15.1.1
   2 H [mitochondrion] + 2 O2.- [mitochondrion] + 6.94444e-09 Pseudo-metabolite of protein ENSG00000142168 [sMOMENT] + 1.10667e-07 prot_pool pseudometabolite for unmeasured proteins [autoPACMEN] => Oxygen [mitochondrion] + Hydrogen peroxide [mitochondrion] + arm reaction metabolite for splitting of SPODMm [sMOMENT]
   Genes: SOD1
   Rhea 20696; KEGG R00275; MetaNetX MNXR191196

3. SPODMm 2 O2.- + 2 H+ --> H2O2 + Oxygen, EC 1.15.1.1
   2 H [mitochondrion] + 2 O2.- [mitochondrion] + 6.94444e-09 Pseudo-metabolite of protein ENSG00000112096 [sMOMENT] + 1.71875e-07 prot_pool pseudometabolite for unmeasured proteins [autoPACMEN] => Oxygen [mitochondrion] + Hydrogen peroxide [mitochondrion] + arm reaction metabolite for splitting of SPODMm [sMOMENT]
   Genes: SOD2
   Rhea 20696; KEGG R00275; MetaNetX MNXR191196

4. GTHP H2O2 + 2 Glutathione --> Glutathione disulfide + 2 H2O, EC 1.11.1.9
   Hydrogen peroxide [cytosol] + 2 Glutathione [cytosol] + 0.00011528 prot_pool pseudometabolite for unmeasured proteins [autoPACMEN] => 2 H2O [cytosol] + Glutathione disulfide [cytosol] + arm reaction metabolite for splitting of GTHP [sMOMENT]
   Genes: GPX2 or GPX8 or GPX6 or GPX5
   Rhea 16834, 16833; KEGG R00274; MetaNetX MNXR100446

5. GTHO Glutathione disulfide + NADPH + H+ --> 2 Glutathione + NADP+, EC 1.8.1.7
   H [cytosol] + NADPH [cytosol] + Glutathione disulfide [cytosol] + 6.22262e-06 Pseudo-metabolite of protein ENSG00000104687 [sMOMENT] + 0.000350066 prot_pool pseudometabolite for unmeasured proteins [autoPACMEN] => NADP [cytosol] + 2 Glutathione [cytosol]
   Genes: GSR
   Rhea 11742, 11740; KEGG R00115; MetaNetX MNXR100098

6. GTHP H2O2 + 2 Glutathione --> Glutathione disulfide + 2 H2O, EC 1.11.1.9
   Hydrogen peroxide [cytosol] + 2 Glutathione [cytosol] + 5.251e-06 Pseudo-metabolite of protein ENSG00000116157 [sMOMENT] + 0.00011025 prot_pool pseudometabolite for unmeasured proteins [autoPACMEN] => 2 H2O [cytosol] + Glutathione disulfide [cytosol] + arm reaction metabolite for splitting of GTHP [sMOMENT]
   Genes: GPX7
   Rhea 16834, 16833; KEGG R00274; MetaNetX MNXR100446

7. GTHP H2O2 + 2 Glutathione --> Glutathione disulfide + 2 H2O, EC 1.11.1.9
   Hydrogen peroxide [cytosol] + 2 Glutathione [cytosol] + 5.251e-06 Pseudo-metabolite of protein ENSG00000117450 [sMOMENT] + 0.0001161 prot_pool pseudometabolite for unmeasured proteins [autoPACMEN] => 2 H2O [cytosol] + Glutathione disulfide [cytosol] + arm reaction metabolite for splitting of GTHP [sMOMENT]
   Genes: PRDX1
   Rhea 16834, 16833; KEGG R00274; MetaNetX MNXR100446

8. GTHP H2O2 + 2 Glutathione --> Glutathione disulfide + 2 H2O, EC 1.11.1.9
   Hydrogen peroxide [cytosol] + 2 Glutathione [cytosol] + 5.251e-06 Pseudo-metabolite of protein ENSG00000117592 [sMOMENT] + 0.000131459 prot_pool pseudometabolite for unmeasured proteins [autoPACMEN] => 2 H2O [cytosol] + Glutathione disulfide [cytosol] + arm reaction metabolite for splitting of GTHP [sMOMENT]
   Genes: PRDX6
   Rhea 16834, 16833; KEGG R00274; MetaNetX MNXR100446

9. GTHP H2O2 + 2 Glutathione --> Glutathione disulfide + 2 H2O, EC 1.11.1.9
   Hydrogen peroxide [cytosol] + 2 Glutathione [cytosol] + 5.251e-06 Pseudo-metabolite of protein ENSG00000126432 [sMOMENT] + 0.000115974 prot_pool pseudometabolite for unmeasured proteins [autoPACMEN] => 2 H2O [cytosol] + Glutathione disulfide [cytosol] + arm reaction metabolite for splitting of GTHP [sMOMENT]
   Genes: PRDX5
   Rhea 16834, 16833; KEGG R00274; MetaNetX MNXR100446

10. GTHP H2O2 + 2 Glutathione --> Glutathione disulfide + 2 H2O, EC 1.11.1.9
   Hydrogen peroxide [cytosol] + 2 Glutathione [cytosol] + 5.251e-06 Pseudo-metabolite of protein ENSG00000165672 [sMOMENT] + 0.000145416 prot_pool pseudometabolite for unmeasured proteins [autoPACMEN] => 2 H2O [cytosol] + Glutathione disulfide [cytosol] + arm reaction metabolite for splitting of GTHP [sMOMENT]
   Genes: PRDX3
   Rhea 16834, 16833; KEGG R00274; MetaNetX MNXR100446

11. GTHP H2O2 + 2 Glutathione --> Glutathione disulfide + 2 H2O, EC 1.11.1.9
   Hydrogen peroxide [cytosol] + 2 Glutathione [cytosol] + 5.251e-06 Pseudo-metabolite of protein ENSG00000167468 [sMOMENT] + 0.000116441 prot_pool pseudometabolite for unmeasured proteins [autoPACMEN] => 2 H2O [cytosol] + Glutathione disulfide [cytosol] + arm reaction metabolite for splitting of GTHP [sMOMENT]
   Genes: GPX4
   Rhea 16834, 16833; KEGG R00274; MetaNetX MNXR100446

12. GTHP H2O2 + 2 Glutathione --> Glutathione disulfide + 2 H2O, EC 1.11.1.9
   Hydrogen peroxide [cytosol] + 2 Glutathione [cytosol] + 5.251e-06 Pseudo-metabolite of protein ENSG00000167815 [sMOMENT] + 0.000114955 prot_pool pseudometabolite for unmeasured proteins [autoPACMEN] => 2 H2O [cytosol] + Glutathione disulfide [cytosol] + arm reaction metabolite for splitting of GTHP [sMOMENT]
   Genes: PRDX2
   Rhea 16834, 16833; KEGG R00274; MetaNetX MNXR100446

13. GTHP H2O2 + 2 Glutathione --> Glutathione disulfide + 2 H2O, EC 1.11.1.9
   Hydrogen peroxide [cytosol] + 2 Glutathione [cytosol] + 5.251e-06 Pseudo-metabolite of protein ENSG00000211445 [sMOMENT] + 0.000134173 prot_pool pseudometabolite for unmeasured proteins [autoPACMEN] => 2 H2O [cytosol] + Glutathione disulfide [cytosol] + arm reaction metabolite for splitting of GTHP [sMOMENT]
   Genes: GPX3
   Rhea 16834, 16833; KEGG R00274; MetaNetX MNXR100446

14. GTHP H2O2 + 2 Glutathione --> Glutathione disulfide + 2 H2O, EC 1.11.1.9
   Hydrogen peroxide [cytosol] + 2 Glutathione [cytosol] + 5.251e-06 Pseudo-metabolite of protein ENSG00000233276 [sMOMENT] + 0.000115984 prot_pool pseudometabolite for unmeasured proteins [autoPACMEN] => 2 H2O [cytosol] + Glutathione disulfide [cytosol] + arm reaction metabolite for splitting of GTHP [sMOMENT]
   Genes: GPX1
   Rhea 16834, 16833; KEGG R00274; MetaNetX MNXR100446

15. GTHPm H2O2 + 2 Glutathione --> Glutathione disulfide + 2 H2O, EC 1.11.1.9
   Hydrogen peroxide [mitochondrion] + 2 Glutathione [mitochondrion] + 0.00011528 prot_pool pseudometabolite for unmeasured proteins [autoPACMEN] => 2 H2O [mitochondrion] + Glutathione disulfide [mitochondrion] + arm reaction metabolite for splitting of GTHPm [sMOMENT]
   Genes: GPX8 or GPX2 or GPX6 or GPX5
   Rhea 16834, 16833; KEGG R00274; MetaNetX MNXR100446

16. GTHOm Glutathione disulfide + NADPH + H+ --> 2 Glutathione + NADP+, EC 1.8.1.7, 1.6.4.2, 1.8.4.2
   H [mitochondrion] + NADPH [mitochondrion] + Glutathione disulfide [mitochondrion] + 9.48695e-06 Pseudo-metabolite of protein ENSG00000104687 [sMOMENT] + 0.000533707 prot_pool pseudometabolite for unmeasured proteins [autoPACMEN] => NADP [mitochondrion] + 2 Glutathione [mitochondrion]
   Genes: GSR
   Rhea 11742, 11740; KEGG R00115; MetaNetX MNXR100098

17. GTHPm H2O2 + 2 Glutathione --> Glutathione disulfide + 2 H2O, EC 1.11.1.9
   Hydrogen peroxide [mitochondrion] + 2 Glutathione [mitochondrion] + 5.251e-06 Pseudo-metabolite of protein ENSG00000233276 [sMOMENT] + 0.000115984 prot_pool pseudometabolite for unmeasured proteins [autoPACMEN] => 2 H2O [mitochondrion] + Glutathione disulfide [mitochondrion] + arm reaction metabolite for splitting of GTHPm [sMOMENT]
   Genes: GPX1
   Rhea 16834, 16833; KEGG R00274; MetaNetX MNXR100446

18. GTHPm H2O2 + 2 Glutathione --> Glutathione disulfide + 2 H2O, EC 1.11.1.9
   Hydrogen peroxide [mitochondrion] + 2 Glutathione [mitochondrion] + 5.251e-06 Pseudo-metabolite of protein ENSG00000116157 [sMOMENT] + 0.00011025 prot_pool pseudometabolite for unmeasured proteins [autoPACMEN] => 2 H2O [mitochondrion] + Glutathione disulfide [mitochondrion] + arm reaction metabolite for splitting of GTHPm [sMOMENT]
   Genes: GPX7
   Rhea 16834, 16833; KEGG R00274; MetaNetX MNXR100446

19. GTHPm H2O2 + 2 Glutathione --> Glutathione disulfide + 2 H2O, EC 1.11.1.9
   Hydrogen peroxide [mitochondrion] + 2 Glutathione [mitochondrion] + 5.251e-06 Pseudo-metabolite of protein ENSG00000117450 [sMOMENT] + 0.0001161 prot_pool pseudometabolite for unmeasured proteins [autoPACMEN] => 2 H2O [mitochondrion] + Glutathione disulfide [mitochondrion] + arm reaction metabolite for splitting of GTHPm [sMOMENT]
   Genes: PRDX1
   Rhea 16834, 16833; KEGG R00274; MetaNetX MNXR100446

20. GTHPm H2O2 + 2 Glutathione --> Glutathione disulfide + 2 H2O, EC 1.11.1.9
   Hydrogen peroxide [mitochondrion] + 2 Glutathione [mitochondrion] + 5.251e-06 Pseudo-metabolite of protein ENSG00000117592 [sMOMENT] + 0.000131459 prot_pool pseudometabolite for unmeasured proteins [autoPACMEN] => 2 H2O [mitochondrion] + Glutathione disulfide [mitochondrion] + arm reaction metabolite for splitting of GTHPm [sMOMENT]
   Genes: PRDX6
   Rhea 16834, 16833; KEGG R00274; MetaNetX MNXR100446

21. GTHPm H2O2 + 2 Glutathione --> Glutathione disulfide + 2 H2O, EC 1.11.1.9
   Hydrogen peroxide [mitochondrion] + 2 Glutathione [mitochondrion] + 5.251e-06 Pseudo-metabolite of protein ENSG00000126432 [sMOMENT] + 0.000115974 prot_pool pseudometabolite for unmeasured proteins [autoPACMEN] => 2 H2O [mitochondrion] + Glutathione disulfide [mitochondrion] + arm reaction metabolite for splitting of GTHPm [sMOMENT]
   Genes: PRDX5
   Rhea 16834, 16833; KEGG R00274; MetaNetX MNXR100446

22. GTHPm H2O2 + 2 Glutathione --> Glutathione disulfide + 2 H2O, EC 1.11.1.9
   Hydrogen peroxide [mitochondrion] + 2 Glutathione [mitochondrion] + 5.251e-06 Pseudo-metabolite of protein ENSG00000165672 [sMOMENT] + 0.000145416 prot_pool pseudometabolite for unmeasured proteins [autoPACMEN] => 2 H2O [mitochondrion] + Glutathione disulfide [mitochondrion] + arm reaction metabolite for splitting of GTHPm [sMOMENT]
   Genes: PRDX3
   Rhea 16834, 16833; KEGG R00274; MetaNetX MNXR100446

23. GTHPm H2O2 + 2 Glutathione --> Glutathione disulfide + 2 H2O, EC 1.11.1.9
   Hydrogen peroxide [mitochondrion] + 2 Glutathione [mitochondrion] + 5.251e-06 Pseudo-metabolite of protein ENSG00000167468 [sMOMENT] + 0.000116441 prot_pool pseudometabolite for unmeasured proteins [autoPACMEN] => 2 H2O [mitochondrion] + Glutathione disulfide [mitochondrion] + arm reaction metabolite for splitting of GTHPm [sMOMENT]
   Genes: GPX4
   Rhea 16834, 16833; KEGG R00274; MetaNetX MNXR100446

24. GTHPm H2O2 + 2 Glutathione --> Glutathione disulfide + 2 H2O, EC 1.11.1.9
   Hydrogen peroxide [mitochondrion] + 2 Glutathione [mitochondrion] + 5.251e-06 Pseudo-metabolite of protein ENSG00000167815 [sMOMENT] + 0.000114955 prot_pool pseudometabolite for unmeasured proteins [autoPACMEN] => 2 H2O [mitochondrion] + Glutathione disulfide [mitochondrion] + arm reaction metabolite for splitting of GTHPm [sMOMENT]
   Genes: PRDX2
   Rhea 16834, 16833; KEGG R00274; MetaNetX MNXR100446

25. GTHPm H2O2 + 2 Glutathione --> Glutathione disulfide + 2 H2O, EC 1.11.1.9
   Hydrogen peroxide [mitochondrion] + 2 Glutathione [mitochondrion] + 5.251e-06 Pseudo-metabolite of protein ENSG00000211445 [sMOMENT] + 0.000134173 prot_pool pseudometabolite for unmeasured proteins [autoPACMEN] => 2 H2O [mitochondrion] + Glutathione disulfide [mitochondrion] + arm reaction metabolite for splitting of GTHPm [sMOMENT]
   Genes: GPX3
   Rhea 16834, 16833; KEGG R00274; MetaNetX MNXR100446

Subsystem: ROS defense